AGORA2 Escherichia coli P0298942 11: Tetrahydrobiopterin metabolism
Organism: Escherichia coli P0298942 11
3 reactions and 2 genes.

- 6,7-dihydrobiopterin + H+ + NADH -> NAD+ + 5,6,7,8-tetrahydrobiopterin in the cytosol. 6, 7-Dihydropteridine Reductase (EC 1.5.1.34), encoded by ECP029894211_RS19495.
- GTP + H2O -> 7,8-dihydroneopterin 3-triphosphate(4-) + Formate + H+ in the cytosol. GTP Cyclohydrolase I (EC 3.5.4.16), encoded by 1116148.3.2694_1.peg.
- 6,7-dihydrobiopterin + H+ + NADPH -> NADP+ + 5,6,7,8-tetrahydrobiopterin in the cytosol. NADPH:6, 7-Dihydropteridine Oxidoreductase Ec:1.5.1.34, encoded by ECP029894211_RS19495.